Phospholipid Biosynthesis CL(10:0/10:0(3-OH)/10:0/10:0(3-OH)) (SMP0001924, PW001910)

Organism: Escherichia coli
Category: Metabolite Pathway / Metabolic

Summary:
Phospholipids are membrane components in E. coli. The major phospholipids of E. coli are phosphatidylethanolamine, phosphatidylglycerol, and cardiolipin. All phospholipids contain sn-glycerol-3-phosphate esterified with fatty acids at the sn-1 and sn-2 positions. The reaction starts from a glycerone phosphate (dihydroxyacetone phosphate) produced in glycolysis. The glycerone phosphate is transformed into an sn-glycerol 3-phosphate (glycerol 3 phosphate) by NADPH-driven glycerol-3-phosphate dehydrogenase. sn-Glycerol 3-phosphate is transformed to a 1-acyl-sn-glycerol 3-phosphate (lysophosphatidic acid). This can be achieved by an sn-glycerol-3-phosphate acyltransferase that interacts either with a long-chain acyl-CoA or with an acyl-[acp]. The 1-acyl-sn-glycerol 3-phosphate is transformed into a 1,2-diacyl-sn-glycerol 3-phosphate (phosphatidic acid) through a 1-acylglycerol-3-phosphate O-acyltransferase. This compound is then converted into a CPD-diacylglycerol through a CTP phosphatidate cytididyltransferase. CPD-diacylglycerol can be transformed either into an L-1-phosphatidylserine or an L-1-phosphatidylglycerol-phosphate through a phosphatidylserine synthase or a phosphatidylglycerophosphate synthase, respectively. The L-1-phosphatidylserine transforms into L-1-phosphatidylethanolamine through a phosphatidylserine decarboxylase. On the other hand, L-1-phosphatidylglycerol-phosphate gets transformed into an L-1-phosphatidyl-glycerol through a phosphatidylglycerophosphatase. These 2 products combine to produce a cardiolipin and an ethanolamine. The L-1 phosphatidyl-glycerol can also interact with cardiolipin synthase resulting in a glycerol and a cardiolipin.

Proteins:
1-acyl-sn-glycerol-3-phosphate acyltransferase (plsC, P26647); Cardiolipin synthase (clsA, P0A6H8); Glycerol-3-phosphate dehydrogenase [NAD(P)+] (gpsA, P0A6S7); Phosphatidylglycerophosphatase A (pgpA, P18200); Putative cardiolipin synthase ybhO (clsB, P0AA84); Acyl carrier protein (acpP, P0A6A8); Glycerol-3-phosphate acyltransferase (plsB, P0A7A7); CDP-diacylglycerol--glycerol-3-phosphate 3-phosphatidyltransferase (pgsA, P0ABF8); Phosphatidate cytidylyltransferase (cdsA, P0ABG1); Phosphatidylglycerophosphatase B (pgpB, P0A924)

Metabolites:
CDP-DG(10:0/10:0(3-OH)); CL(10:0/10:0(3-OH)/10:0/10:0(3-OH)); Coenzyme A; Cytidine monophosphate; Cytidine triphosphate; DG(10:0/10:0(3-OH)/0:0); DG(19:1(9Z)/18:1(9Z)/0:0); Dihydroxyacetone phosphate; Glycerol; Glycerol 3-phosphate; Hydrogen Ion; LPA(18:1(9Z)/0:0); NADP; NADPH; Octadecenoyl-CoA (N-C18:1CoA); PG(10:0/10:0(3-OH)); PGP(10:0/10:0(3-OH)); Phosphate; Pyrophosphate; Stearoyl-CoA; Water

Reactions:
1. Dihydroxyacetone phosphate + Hydrogen Ion + NADPH => NADP + Glycerol 3-phosphate; catalyst: glycerol-3-phosphate dehydrogenase (aerobic) (gpsA); EC 1.1.1.94
2. Acyl carrier protein (acpP) + Glycerol 3-phosphate => Acyl carrier protein (acpP) + LPA(18:1(9Z)/0:0); catalyst: Glycerol-3-phosphate acyltransferase (plsB)
3. LPA(18:1(9Z)/0:0) + Stearoyl-CoA => Coenzyme A + DG(19:1(9Z)/18:1(9Z)/0:0); catalyst: 1-acyl-sn-glycerol-3-phosphate acyltransferase (plsC)
4. Acyl carrier protein (acpP) + LPA(18:1(9Z)/0:0) => Acyl carrier protein (acpP) + DG(19:1(9Z)/18:1(9Z)/0:0); catalyst: 1-acyl-sn-glycerol-3-phosphate acyltransferase (plsC)
5. Octadecenoyl-CoA (N-C18:1CoA) + Glycerol 3-phosphate => Coenzyme A + LPA(18:1(9Z)/0:0); catalyst: Glycerol-3-phosphate acyltransferase (plsB)
6. Cytidine triphosphate + 2 DG(10:0/10:0(3-OH)/0:0) + Hydrogen Ion => 2 CDP-DG(10:0/10:0(3-OH)) + Pyrophosphate; catalyst: Phosphatidate cytidylyltransferase (cdsA)
7. 2 CDP-DG(10:0/10:0(3-OH)) + Glycerol 3-phosphate => Cytidine monophosphate + Hydrogen Ion + 2 PGP(10:0/10:0(3-OH)); catalyst: CDP-diacylglycerol--glycerol-3-phosphate 3-phosphatidyltransferase (pgsA)
8. Water + 2 PGP(10:0/10:0(3-OH)) => 2 PG(10:0/10:0(3-OH)) + Phosphate; catalyst: phosphatidylglycerophosphatase (pgpB, pgpA)
9. 2 PG(10:0/10:0(3-OH)) => Glycerol + CL(10:0/10:0(3-OH)/10:0/10:0(3-OH)); catalyst: cardiolipin synthase (clsB, clsA)

Linked pathways:
glycolysis and pyruvate dehydrogenase (SMP00807)

References:
PMID 26443744, PMID 8041620, PMID 9278503, PMID 16738553, PMID 10074094, PMID 6251087, PMID 6997313, PMID 1557036, PMID 2995358, PMID 2002065, PMID 9205837, PMID 3042771, PMID 7610040, PMID 3003065, PMID 8195097, PMID 9097040, PMID 2846511, PMID 8940025